Fatty acid Elongation, fatty acid degradation in an organism or community that the file does not name
Subsystem of new_model_v2 (LewisLabUCSD/celegans_reconciliation), a genome-scale metabolic model of an organism or community that the file does not name. It holds 38 reactions and 14 genes.

1. Decanoyl-CoA:acetyl-CoA C-acyltransferase (RXN909_84_c), EC 2.3.1.16
   Acetyl-CoA + decanoyl-CoA ⇌ CoA + 3-Oxododecanoyl-CoA  (cytosol)
   Genes: (F53A2.7) or Y57A10C.6
   Note: proteins: F53A2.7

2. (S)-3-hydroxydodecanoyl-CoA:NAD+ oxidoreductase (RXN909_73_c), EC 1.1.1.211
   NAD+ + (S)-3-hydroxydodecanoyl-CoA ⇌ H+ + NADH + 3-Oxododecanoyl-CoA  (cytosol)
   Genes: (T08B2.7) or (ech-1)
   Note: proteins: MONOMER909-4469, C29F3.1

3. (S)-3-hydroxydodecanoyl-CoA:NAD+ oxidoreductase (RXN909_72_c), EC 1.1.1.35
   NAD+ + (S)-3-hydroxydodecanoyl-CoA ⇌ H+ + NADH + 3-Oxododecanoyl-CoA  (cytosol)
   Genes: (R09B5.6) or (F54C8.1) or (F01G10.3) or (F01G10.2) or (B0272.3)
   Note: proteins: R09B5.6, F54C8.1, F01G10.3, F01G10.2, B0272.3

4. Decanoyl-CoA:acetyl-CoA C-acyltransferase (RXN909_84_m), EC 2.3.1.16
   Acetyl-CoA + decanoyl-CoA ⇌ CoA + 3-Oxododecanoyl-CoA  (mitochondrion)
   Genes: (B0303.3) or (F53A2.7)
   Note: proteins: B0303.3, F53A2.7

5. (S)-3-hydroxydodecanoyl-CoA:NAD+ oxidoreductase (RXN909_73_m), EC 1.1.1.211
   NAD+ + (S)-3-hydroxydodecanoyl-CoA ⇌ NADH + H+ + 3-Oxododecanoyl-CoA  (mitochondrion)
   Genes: ech-1
   Note: proteins: C29F3.1

6. (S)-3-hydroxydodecanoyl-CoA:NAD+ oxidoreductase (RXN909_72_m), EC 1.1.1.35
   NAD+ + (S)-3-hydroxydodecanoyl-CoA ⇌ NADH + H+ + 3-Oxododecanoyl-CoA  (mitochondrion)
   Genes: (F54C8.1) or (F01G10.3) or (B0272.3)
   Note: proteins: F54C8.1, F01G10.3, B0272.3

7. (S)-Hydroxyoctanoyl-CoA hydro-lyase (RXN909_93_c), EC 4.2.1.17
   (S)-3-hydroxyoctanoyl-CoA ⇌ H2O + trans-Oct-2-enoyl-CoA  (cytosol)
   Genes: (Y105E8A.4) or (T08B2.7) or (T05G5.6) or (F56B3.5) or (F43H9.1) or (ech-1)
   Note: proteins: Y105E8A.4, MONOMER909-4469, T05G5.6, F56B3.5, F43H9.1, C29F3.1

8. (S)-Hydroxyoctanoyl-CoA hydro-lyase (RXN909_93_m), EC 4.2.1.17
   (S)-3-hydroxyoctanoyl-CoA ⇌ H2O + trans-Oct-2-enoyl-CoA  (mitochondrion)
   Genes: (Y105E8A.4) or (T05G5.6) or (F56B3.5) or (F43H9.1) or (ech-1) or T08B2.7
   Note: proteins: Y105E8A.4, T05G5.6, F56B3.5, F43H9.1, C29F3.1

9. myristoyl-CoA:acetylCoA C-myristoyltransferase (RXN909_68_c), EC 2.3.1.16
   Acetyl-CoA + Tetradecanoyl-CoA (n-C14:0CoA) ⇌ CoA + 3-Oxohexadecanoyl-CoA  (cytosol)
   Genes: (F53A2.7) or Y57A10C.6
   Note: proteins: F53A2.7

10. (S)-3-Hydroxyhexadecanoyl-CoA:NAD+ oxidoreductase (RXN909_66_c), EC 1.1.1.211
   NAD+ + (S)-3-Hydroxyhexadecanoyl-CoA ⇌ H+ + NADH + 3-Oxohexadecanoyl-CoA  (cytosol)
   Genes: (T08B2.7) or (ech-1)
   Note: proteins: MONOMER909-4469, C29F3.1

11. myristoyl-CoA:acetylCoA C-myristoyltransferase (RXN909_68_m), EC 2.3.1.16
   Acetyl-CoA + Tetradecanoyl-CoA (n-C14:0CoA) ⇌ CoA + 3-Oxohexadecanoyl-CoA  (mitochondrion)
   Genes: (B0303.3) or (F53A2.7)
   Note: proteins: B0303.3, F53A2.7

12. (S)-3-Hydroxyhexadecanoyl-CoA:NAD+ oxidoreductase (RXN909_66_m), EC 1.1.1.211
   NAD+ + (S)-3-Hydroxyhexadecanoyl-CoA ⇌ NADH + H+ + 3-Oxohexadecanoyl-CoA  (mitochondrion)
   Genes: ech-1
   Note: proteins: C29F3.1

13. (S)-3-Hydroxytetradecanoyl-CoA hydro-lyase (RXN909_71_m), EC 4.2.1.17
   (S)-3-hydroxytetradecanoyl-CoA ⇌ H2O + trans-Tetradec-2-enoyl-CoA  (mitochondrion)
   Genes: (Y105E8A.4) or (T05G5.6) or (F56B3.5) or (F43H9.1) or (ech-1) or T08B2.7
   Note: proteins: Y105E8A.4, T05G5.6, F56B3.5, F43H9.1, C29F3.1

14. (S)-3-Hydroxytetradecanoyl-CoA hydro-lyase (RXN909_71_c), EC 4.2.1.17
   (S)-3-hydroxytetradecanoyl-CoA ⇌ H2O + trans-Tetradec-2-enoyl-CoA  (cytosol)
   Genes: (Y105E8A.4) or (T08B2.7) or (T05G5.6) or (F56B3.5) or (F43H9.1) or (ech-1)
   Note: proteins: Y105E8A.4, MONOMER909-4469, T05G5.6, F56B3.5, F43H9.1, C29F3.1

15. (S)-Hydroxyhexanoyl-CoA hydro-lyase (RXN909_99_c), EC 4.2.1.17
   (S)-3-Hydroxyhexanoyl-CoA ⇌ H2O + trans-Hex-2-enoyl-CoA  (cytosol)
   Genes: (Y105E8A.4) or (T08B2.7) or (T05G5.6) or (F56B3.5) or (F43H9.1) or (ech-1)
   Note: proteins: Y105E8A.4, MONOMER909-4469, T05G5.6, F56B3.5, F43H9.1, C29F3.1

16. (S)-Hydroxyhexanoyl-CoA hydro-lyase (RXN909_99_m), EC 4.2.1.17
   (S)-3-Hydroxyhexanoyl-CoA ⇌ H2O + trans-Hex-2-enoyl-CoA  (mitochondrion)
   Genes: (Y105E8A.4) or (T05G5.6) or (F56B3.5) or (F43H9.1) or (ech-1) or T08B2.7
   Note: proteins: Y105E8A.4, T05G5.6, F56B3.5, F43H9.1, C29F3.1

17. butanoyl-CoA:acetyl-CoA C-butanoyltransferase (RXN909_102_c), EC 2.3.1.16
   Acetyl-CoA + Butanoyl-CoA ⇌ CoA + 3-Oxohexanoyl-CoA  (cytosol)
   Genes: F53A2.7
   Note: proteins: F53A2.7

18. (S)-hydroxyhexanoyl-CoA:NAD+ oxidoreductase (RXN909_100_c), EC 1.1.1.35
   NAD+ + (S)-3-Hydroxyhexanoyl-CoA ⇌ H+ + NADH + 3-Oxohexanoyl-CoA  (cytosol)
   Genes: (R09B5.6) or (F54C8.1) or (F01G10.3) or (F01G10.2) or (B0272.3)
   Note: proteins: R09B5.6, F54C8.1, F01G10.3, F01G10.2, B0272.3

19. butanoyl-CoA:acetyl-CoA C-butanoyltransferase (RXN909_102_m), EC 2.3.1.16
   Acetyl-CoA + Butanoyl-CoA ⇌ CoA + 3-Oxohexanoyl-CoA  (mitochondrion)
   Genes: (B0303.3) or (F53A2.7)
   Note: proteins: B0303.3, F53A2.7

20. (S)-hydroxyhexanoyl-CoA:NAD+ oxidoreductase (RXN909_100_m), EC 1.1.1.35
   NAD+ + (S)-3-Hydroxyhexanoyl-CoA ⇌ NADH + H+ + 3-Oxohexanoyl-CoA  (mitochondrion)
   Genes: (F54C8.1) or (F01G10.3) or (B0272.3)
   Note: proteins: F54C8.1, F01G10.3, B0272.3

21. Lauroyl-CoA:acetyl-CoA C-acyltransferase (RXN909_76_c), EC 2.3.1.16
   Acetyl-CoA + Dodecanoyl-CoA (n-C12:0CoA) ⇌ CoA + 3-Oxotetradecanoyl-CoA  (cytosol)
   Genes: (F53A2.7) or Y57A10C.6
   Note: proteins: F53A2.7

22. RXN909_75_c, EC 1.1.1.211
   NAD+ + (S)-3-hydroxytetradecanoyl-CoA ⇌ H+ + NADH + 3-Oxotetradecanoyl-CoA  (cytosol)
   Genes: (T08B2.7) or (ech-1)
   Note: proteins: MONOMER909-4469, C29F3.1

23. Lauroyl-CoA:acetyl-CoA C-acyltransferase (RXN909_76_m), EC 2.3.1.16
   Acetyl-CoA + Dodecanoyl-CoA (n-C12:0CoA) ⇌ CoA + 3-Oxotetradecanoyl-CoA  (mitochondrion)
   Genes: (B0303.3) or (F53A2.7)
   Note: proteins: B0303.3, F53A2.7

24. RXN909_75_m, EC 1.1.1.211
   NAD+ + (S)-3-hydroxytetradecanoyl-CoA ⇌ NADH + H+ + 3-Oxotetradecanoyl-CoA  (mitochondrion)
   Genes: ech-1
   Note: proteins: C29F3.1

25. (S)-3-Hydroxydodecanoyl-CoA hydro-lyase (RXN909_83_m), EC 4.2.1.17
   (S)-3-hydroxydodecanoyl-CoA ⇌ H2O + trans-Dodec-2-enoyl-CoA  (mitochondrion)
   Genes: (Y105E8A.4) or (T05G5.6) or (F56B3.5) or (F43H9.1) or (ech-1) or T08B2.7
   Note: proteins: Y105E8A.4, T05G5.6, F56B3.5, F43H9.1, C29F3.1

26. (S)-3-Hydroxydodecanoyl-CoA hydro-lyase (RXN909_83_c), EC 4.2.1.17
   (S)-3-hydroxydodecanoyl-CoA ⇌ H2O + trans-Dodec-2-enoyl-CoA  (cytosol)
   Genes: (Y105E8A.4) or (T08B2.7) or (T05G5.6) or (F56B3.5) or (F43H9.1) or (ech-1)
   Note: proteins: Y105E8A.4, MONOMER909-4469, T05G5.6, F56B3.5, F43H9.1, C29F3.1

27. (S)-Hydroxydecanoyl-CoA hydro-lyase (RXN909_87_m), EC 4.2.1.17
   (S)-3-Hydroxydecanoyl-CoA ⇌ H2O + trans-Dec-2-enoyl-CoA  (mitochondrion)
   Genes: (Y105E8A.4) or (T05G5.6) or (F56B3.5) or (F43H9.1) or (ech-1) or T08B2.7
   Note: proteins: Y105E8A.4, T05G5.6, F56B3.5, F43H9.1, C29F3.1

28. (S)-Hydroxydecanoyl-CoA hydro-lyase (RXN909_87_c), EC 4.2.1.17
   (S)-3-Hydroxydecanoyl-CoA ⇌ H2O + trans-Dec-2-enoyl-CoA  (cytosol)
   Genes: (Y105E8A.4) or (T08B2.7) or (T05G5.6) or (F56B3.5) or (F43H9.1) or (ech-1)
   Note: proteins: Y105E8A.4, MONOMER909-4469, T05G5.6, F56B3.5, F43H9.1, C29F3.1

29. (S)-hydroxydecanoyl-CoA:NAD+ oxidoreductase (RXN909_88_c), EC 1.1.1.35
   NAD+ + (S)-3-Hydroxydecanoyl-CoA ⇌ H+ + NADH + 3-Oxodecanoyl-CoA  (cytosol)
   Genes: (R09B5.6) or (F54C8.1) or (F01G10.3) or (F01G10.2) or (B0272.3)
   Note: proteins: R09B5.6, F54C8.1, F01G10.3, F01G10.2, B0272.3

30. Octanoyl-CoA:acetyl-CoA C-acyltransferase (RXN909_90_c), EC 2.3.1.16
   Acetyl-CoA + Octanoyl-CoA (n-C8:0CoA) ⇌ CoA + 3-Oxodecanoyl-CoA  (cytosol)
   Genes: (F53A2.7) or Y57A10C.6
   Note: proteins: F53A2.7

31. (S)-hydroxydecanoyl-CoA:NAD+ oxidoreductase (RXN909_88_m), EC 1.1.1.35
   NAD+ + (S)-3-Hydroxydecanoyl-CoA ⇌ NADH + H+ + 3-Oxodecanoyl-CoA  (mitochondrion)
   Genes: (F54C8.1) or (F01G10.3) or (B0272.3)
   Note: proteins: F54C8.1, F01G10.3, B0272.3

32. Octanoyl-CoA:acetyl-CoA C-acyltransferase (RXN909_90_m), EC 2.3.1.16
   Acetyl-CoA + Octanoyl-CoA (n-C8:0CoA) ⇌ CoA + 3-Oxodecanoyl-CoA  (mitochondrion)
   Genes: (B0303.3) or (F53A2.7)
   Note: proteins: B0303.3, F53A2.7

33. Hexanoyl-CoA:acetyl-CoA C-acyltransferase (RXN909_96_m), EC 2.3.1.16
   Acetyl-CoA + Hexanoyl-CoA (n-C6:0CoA) ⇌ CoA + 3-oxooctanoyl-CoA  (mitochondrion)
   Genes: (B0303.3) or (F53A2.7)
   Note: proteins: B0303.3, F53A2.7

34. (S)-hydroxyoctanoyl-CoA:NAD+ oxidoreductase (RXN909_94_m), EC 1.1.1.35
   NAD+ + (S)-3-hydroxyoctanoyl-CoA ⇌ NADH + H+ + 3-oxooctanoyl-CoA  (mitochondrion)
   Genes: (F54C8.1) or (F01G10.3) or (B0272.3)
   Note: proteins: F54C8.1, F01G10.3, B0272.3

35. Hexanoyl-CoA:acetyl-CoA C-acyltransferase (RXN909_96_c), EC 2.3.1.16
   Acetyl-CoA + Hexanoyl-CoA (n-C6:0CoA) ⇌ CoA + 3-oxooctanoyl-CoA  (cytosol)
   Genes: F53A2.7
   Note: proteins: F53A2.7

36. (S)-hydroxyoctanoyl-CoA:NAD+ oxidoreductase (RXN909_94_c), EC 1.1.1.35
   NAD+ + (S)-3-hydroxyoctanoyl-CoA ⇌ H+ + NADH + 3-oxooctanoyl-CoA  (cytosol)
   Genes: (R09B5.6) or (F54C8.1) or (F01G10.3) or (F01G10.2) or (B0272.3)
   Note: proteins: R09B5.6, F54C8.1, F01G10.3, F01G10.2, B0272.3

37. (S)-3-Hydroxyhexadecanoyl-CoA hydro-lyase (RXN909_64_m), EC 4.2.1.17
   (S)-3-Hydroxyhexadecanoyl-CoA ⇌ H2O + trans-Hexadec-2-enoyl-CoA  (mitochondrion)
   Genes: (Y105E8A.4) or (T05G5.6) or (F56B3.5) or (F43H9.1) or (ech-1) or T08B2.7
   Note: proteins: Y105E8A.4, T05G5.6, F56B3.5, F43H9.1, C29F3.1

38. (S)-3-Hydroxyhexadecanoyl-CoA hydro-lyase (RXN909_64_c), EC 4.2.1.17
   (S)-3-Hydroxyhexadecanoyl-CoA ⇌ H2O + trans-Hexadec-2-enoyl-CoA  (cytosol)
   Genes: (Y105E8A.4) or (T08B2.7) or (T05G5.6) or (F56B3.5) or (F43H9.1) or (ech-1)
   Note: proteins: Y105E8A.4, MONOMER909-4469, T05G5.6, F56B3.5, F43H9.1, C29F3.1

Genes: F53A2.7, Y57A10C.6, B0303.3, Y105E8A.4, T08B2.7, T05G5.6, F56B3.5, F43H9.1, ech-1, F54C8.1, F01G10.3, B0272.3, R09B5.6, F01G10.2